Thiamine metabolism in Ligilactobacillus salivarius
Subsystem of Lactobacillus salivarius strain KLF005 (Tjmoutinho/Lactobacillus), a genome-scale metabolic model of Ligilactobacillus salivarius. It holds 6 reactions and 5 genes.
The model file names no subsystems; reactions are grouped by the subsystem or pathway that their identifiers have in BiGG, VMH, KEGG or MetaCyc, so a group may be only a fragment of its pathway.

1. ATP:thiamine diphosphotransferase, EC 2.7.6.2
   ATP + Thiamin <-> AMP + TPP + H+  (cytosol)
   Genes: 1624__SBML_DOTYSBML_DOT__peg_._1964

2. ATP:thiamin-phosphate phosphotransferase, EC 2.7.4.16
   ATP + H+ + Thiamine phosphate <-> ADP + TPP  (cytosol)
   Genes: 1624__SBML_DOTYSBML_DOT__peg_._451

3. Thiamin hydrolase, EC 3.5.99.2
   H2O + Thiamin -> H+ + Toxopyrimidine + 4-Methyl-5--2-hydroxyethyl-thiazole  (cytosol)
   Genes: 1624__SBML_DOTYSBML_DOT__peg_._749

4. ATP:4-amino-5-hydroxymethyl-2-methylpyrimidine 5-phosphotransferase, EC 2.7.1.49
   ATP + Toxopyrimidine <-> ADP + H+ + 4-Amino-5-phosphomethyl-2-methylpyrimidine  (cytosol)
   Genes: 1624__SBML_DOTYSBML_DOT__peg_._1159

5. ATP:4-amino-2-methyl-5-phosphomethylpyrimidine phosphotransferase, EC 2.7.4.7
   ATP + H+ + 4-Amino-5-phosphomethyl-2-methylpyrimidine <-> ADP + 4-Amino-2-methyl-5-diphosphomethylpyrimidine  (cytosol)
   Genes: 1624__SBML_DOTYSBML_DOT__peg_._1159

6. 1-Deoxy-D-xylulose-5-phosphate pyruvate-lyase (carboxylating), EC 2.2.1.7
   Pyruvate + H+ + Glyceraldehyde3-phosphate -> CO2 + 1-deoxy-D-xylulose5-phosphate  (cytosol)
   Genes: 1624__SBML_DOTYSBML_DOT__peg_._1288